iCW773_gpr_uniprot (tibbdc/ecCGL1): Oxidative Phosphorylation
Organism: Corynebacterium glutamicum ATCC 13032
37 reactions and 32 genes.
The model file names no subsystems; reactions are grouped by the subsystem or pathway that their identifiers have in BiGG, VMH, KEGG or MetaCyc, so a group may be only a fragment of its pathway.

1. ATP synthase (four protons for one ATP), EC 3.6.3.14
   ADP [cytosol] + 4 H+ [extracellular space] + Phosphate [cytosol] <=> ATP [cytosol] + H2O [cytosol] + 3 H+ [cytosol]
   Genes: CGL_RS06045 and CGL_RS06035 and atpA and CGL_RS06020 and atpD and CGL_RS06025 and CGL_RS06015 and atpB

2. Carnitine-CoA Ligase
   ATP + CoA + L-Carnitine => ADP + L-Carnitinyl-CoA + Phosphate  (cytosol)
   Genes: CGL_RS05970

3. D-Carnitine-CoA Ligase
   ATP + CoA + D-Carnitine => ADP + D-carnitinyl-CoA + Phosphate  (cytosol)
   Genes: CGL_RS05970

4. Crotonobetaine-CoA Ligase
   ATP + CoA + crotonobetaine => ADP + Crotonobetainyl-CoA + Phosphate  (cytosol)
   Genes: CGL_RS05970

5. cytochrome oxidase bd (ubiquinol-8: 2 protons), EC 1.9.3.1
   2 H+ [cytosol] + 0.5 O2 [cytosol] + Ubiquinol-8 [cytosol] => H2O [cytosol] + 2 H+ [extracellular space] + Ubiquinone-8 [cytosol]
   Genes: ctaF and ctaD and ctaC and ctaE

6. cytochrome oxidase bo3 (ubiquinol-8: 4 protons), EC 1.9.3.1
   4 H+ [cytosol] + 0.5 O2 [cytosol] + Ubiquinol-8 [cytosol] => H2O [cytosol] + 4 H+ [extracellular space] + Ubiquinone-8 [cytosol]
   Genes: ctaF and ctaD and ctaC and ctaE

7. formate dehydrogenase (quinone-8), EC 1.2.2.1
   Formate [extracellular space] + 2 H+ [cytosol] + Ubiquinone-8 [cytosol] => CO2 [cytosol] + H+ [extracellular space] + Ubiquinol-8 [cytosol]
   Genes: fdhD or Cgl0529

8. glycerol-3-phosphate dehydrogenase (ubiquinone-8), EC 1.1.99.5
   Glycerol 3-phosphate + Ubiquinone-8 => Dihydroxyacetone phosphate + Ubiquinol-8  (cytosol)
   Genes: CGL_RS08225

9. hydrogenase (ubiquinone-8: 2 protons), EC 1.18.99.1
   H2 [cytosol] + 2 H+ [cytosol] + Ubiquinone-8 [cytosol] => 2 H+ [extracellular space] + Ubiquinol-8 [cytosol]

10. D-lactate dehydrogenase, EC 1.1.2.4
   D-Lactate + Ubiquinone-8 => Pyruvate + Ubiquinol-8  (cytosol)
   Genes: dld

11. pyruvate oxidase, EC 1.2.2.2
   H2O + Pyruvate + Ubiquinone-8 => Acetate + CO2 + Ubiquinol-8  (cytosol)
   Genes: CGL_RS13025

12. NADH dehydrogenase (ubiquinone-8 & 3 protons), EC 1.6.5.3
   4 H+ [cytosol] + NADH [cytosol] + Ubiquinone-8 [cytosol] => 3 H+ [extracellular space] + NAD+ [cytosol] + Ubiquinol-8 [cytosol]
   Genes: Cgl0269

13. NADH dehydrogenase (ubiquinone-8 ), EC 1.6.5.3
   H+ + NADH + Ubiquinone-8 => NAD+ + Ubiquinol-8  (cytosol)
   Genes: CGL_RS01745

14. NADPH Quinone Reductase (Ubiquinone-8), EC 1.6.99.6
   H+ + NADPH + Ubiquinone-8 => NADP+ + Ubiquinol-8  (cytosol)
   Genes: Cgl1572 or CGL_RS12605 or CGL_RS14970 or CGL_RS01055

15. Nitrate reductase (Ubiquinol-8), EC 1.7.99.4
   2 H+ [cytosol] + Nitrate [cytosol] + Ubiquinol-8 [cytosol] => H2O [cytosol] + 2 H+ [extracellular space] + Nitrite [cytosol] + Ubiquinone-8 [cytosol]
   Genes: narI and Cgl1187 and narH and CGL_RS05925

16. nitrite Reductase (NADH), EC 1.7.1.15, 1.7.1.4
   5 H+ + 3 NADH + Nitrite => 2 H2O + 3 NAD+ + Ammonium  (cytosol)

17. succinate dehydrogenase (irreversible), EC 1.3.99.1
   Ubiquinone-8 + Succinate => Fumarate + Ubiquinol-8  (cytosol)

18. thioredoxin reductase (NADPH), EC 1.8.1.9
   H+ + NADPH + Oxidized thioredoxin => NADP+ + Reduced thioredoxin  (cytosol)
   Genes: trxB and Cgl2976

19. L-Lactate dehydrogenase (ubiquinone), EC 1.1.2.3
   L-Lactate + Ubiquinone-8 => Pyruvate + Ubiquinol-8  (cytosol)
   Genes: Cgl2918

20. cytochrome oxidase bd (menaquinol-8: 2 protons), EC 1.9.3.1
   2 H+ [cytosol] + Menaquinol 8 [cytosol] + 0.5 O2 [cytosol] => H2O [cytosol] + 2 H+ [extracellular space] + Menaquinone 8 [cytosol]
   Genes: ctaF and ctaD and ctaC and ctaE

21. Formate Dehydrogenase (menaquinone-8), EC 1.2.2.1
   Formate [extracellular space] + 2 H+ [cytosol] + Menaquinone 8 [cytosol] => CO2 [cytosol] + H+ [extracellular space] + Menaquinol 8 [cytosol]
   Genes: fdhD or Cgl0529

22. Dimethyl sulfoxide reductase (Menaquinol 8)
   Dimethyl sulfoxide [extracellular space] + Menaquinol 8 [cytosol] => Dimethyl sulfide [extracellular space] + H2O [extracellular space] + Menaquinone 8 [cytosol]

23. glycerol-3-phosphate dehydrogenase (menaquinone-8), EC 1.1.99.5
   Glycerol 3-phosphate + Menaquinone 8 => Dihydroxyacetone phosphate + Menaquinol 8  (cytosol)

24. Nitrate reductase (Menaquinol-8)
   2 H+ [cytosol] + Menaquinol 8 [cytosol] + Nitrate [cytosol] => H2O [cytosol] + 2 H+ [extracellular space] + Menaquinone 8 [cytosol] + Nitrite [cytosol]

25. Hydrogenase (menaquinone8: 2 protons), EC 1.18.99.1
   H2 [cytosol] + 2 H+ [cytosol] + Menaquinone 8 [cytosol] => 2 H+ [extracellular space] + Menaquinol 8 [cytosol]

26. Trimethylamine N-oxide reductase (menaquinol 8)
   H+ [extracellular space] + Menaquinol 8 [cytosol] + Trimethylamine N-oxide [extracellular space] => H2O [extracellular space] + Menaquinone 8 [cytosol] + trimethylamine [extracellular space]

27. NADH dehydrogenase (menaquinone-8 & 0 protons), EC 1.6.99.3
   H+ + Menaquinone 8 + NADH => Menaquinol 8 + NAD+  (cytosol)
   Genes: CGL_RS07330

28. NADH dehydrogenase (menaquinone-8 & 3 protons), EC 1.6.5.3
   4 H+ [cytosol] + Menaquinone 8 [cytosol] + NADH [cytosol] => 3 H+ [extracellular space] + Menaquinol 8 [cytosol] + NAD+ [cytosol]
   Genes: Cgl0269

29. NADPH Quinone Reductase (Menaquinone-8), EC 1.6.99.6
   H+ + Menaquinone 8 + NADPH => Menaquinol 8 + NADP+  (cytosol)
   Genes: Cgl1572 or CGL_RS12605 or CGL_RS14970 or CGL_RS01055

30. L-Lactate dehydrogenase (menaquinone), EC 1.1.2.3
   L-Lactate + Menaquinone 8 => Menaquinol 8 + Pyruvate  (cytosol)
   Genes: Cgl2918

31. Dimethyl sulfoxide reductase (Demethylmenaquinol 8)
   2-Demethylmenaquinol 8 [cytosol] + Dimethyl sulfoxide [extracellular space] => 2-Demethylmenaquinone 8 [cytosol] + Dimethyl sulfide [extracellular space] + H2O [extracellular space]

32. glycerol-3-phosphate dehydrogenase (demethylmenaquinone-8), EC 1.1.99.5
   2-Demethylmenaquinone 8 + Glycerol 3-phosphate => 2-Demethylmenaquinol 8 + Dihydroxyacetone phosphate  (cytosol)

33. Trimethylamine N-oxide reductase (demethylmenaquinol 8)
   2-Demethylmenaquinol 8 [cytosol] + H+ [extracellular space] + Trimethylamine N-oxide [extracellular space] => 2-Demethylmenaquinone 8 [cytosol] + H2O [extracellular space] + trimethylamine [extracellular space]

34. Hydrogenase (Demethylmenaquinone-8: 2 protons), EC 1.18.99.1
   2-Demethylmenaquinone 8 [cytosol] + H2 [cytosol] + 2 H+ [cytosol] => 2-Demethylmenaquinol 8 [cytosol] + 2 H+ [extracellular space]

35. NADH dehydrogenase (demethylmenaquinone-8 & 3 protons), EC 1.6.5.3
   2-Demethylmenaquinone 8 [cytosol] + 4 H+ [cytosol] + NADH [cytosol] => 2-Demethylmenaquinol 8 [cytosol] + 3 H+ [extracellular space] + NAD+ [cytosol]
   Genes: Cgl0269

36. NADH dehydrogenase (demethylmenaquinone-8 & 0 protons), EC 1.6.5.3
   2-Demethylmenaquinone 8 + H+ + NADH => 2-Demethylmenaquinol 8 + NAD+  (cytosol)

37. NADPH Quinone Reductase (2-Demethylmenaquinone-8), EC 1.6.99.6
   2-Demethylmenaquinone 8 + H+ + NADPH => 2-Demethylmenaquinol 8 + NADP+  (cytosol)
   Genes: Cgl1572 or CGL_RS12605 or CGL_RS14970 or CGL_RS01055

Genes: CGL_RS06045, CGL_RS06035, atpA, CGL_RS06020, atpD, CGL_RS06025, CGL_RS06015, atpB, CGL_RS05970, ctaF, ctaD, ctaC, ctaE, fdhD, Cgl0529, CGL_RS08225, dld, CGL_RS07330, Cgl0269, CGL_RS01745, Cgl1572, CGL_RS12605, CGL_RS14970, CGL_RS01055, narI, Cgl1187, narH, CGL_RS05925, CGL_RS13025, trxB, Cgl2976, Cgl2918